One subsystem of EMBL GEMs Fusobacterium ulcerans ATCC 49185, a genome-scale metabolic model of Fusobacterium ulcerans ATCC 49185: 5 reactions and 2 genes.
The model file names no subsystems; reactions are grouped by the subsystem or pathway that their identifiers have in BiGG, VMH, KEGG or MetaCyc, so a group may be only a fragment of its pathway.

reaction | equation | compartment | EC | gene rule | PMID
Nicotinate-mononucleotide adenylyltransferase | ATP + Deamino-NAD+ + L-Glutamine + H2O → AMP + L-Glutamate + H+ + NAD+ + Diphosphate | cytosol | 6.3.5.1 | WP_081583141.1 | -
Nicotinamide ribonucleotide phosphohydrolase | H2O + NMN → Phosphate + N Ribosylnicotinamide C11H15N2O5 | cytosol | 3.1.3.5 | C4N20_RS04065 [WP_005980612_1] | -
Purine nucleoside phosphorylase | Phosphate + N Ribosylnicotinamide C11H15N2O5 ⇌ H+ + Nicotinamide + Alpha-D-Ribose 1-phosphate | cytosol | 2.4.2.1 | - | -
Nicotinate D-ribonucleotide synthase (ATP) | ATP + Nicotinate D-ribonucleoside → ADP + H+ + Nicotinate D-ribonucleotide | cytosol | 2.7.1.173 | - | -
5'-nucleotidase | H2O + Nicotinate D-ribonucleotide → Phosphate + Nicotinate D-ribonucleoside | cytosol | 3.1.3.5 | C4N20_RS04065 [WP_005980612_1] | -

Subsystem: NAD Metabolism